Pathway: Sulfur cycle - Methylobacterium currus
KEGG pathway mee01320
Organism: Methylobacterium currus (Prokaryotes > Bacteria > Alphaproteobacteria > Methylobacterium)
Genes are placed on KEGG's reference pathway by orthology. The organism may not use every step.
Class: Pathway map

Assimilatory sulfate reduction, sulfate => H2S (module M00176, complete in this genome):
Step 1: Sulfate => Adenylyl sulfate. ATP + Sulfate <=> Diphosphate + Adenylyl sulfate (R00529, EC 2.7.7.4). Catalysed by sulfate adenylyltransferase subunit 1: DA075_27050; sulfate adenylyltransferase subunit 2: DA075_27055.
Step 2: Adenylyl sulfate => 3'-Phosphoadenylyl sulfate. ATP + Adenylyl sulfate <=> ADP + 3'-Phosphoadenylyl sulfate (R00509, EC 2.7.1.25). Catalysed by adenylylsulfate kinase: cysC (DA075_15940).
Step 3: 3'-Phosphoadenylyl sulfate => Sulfite. Thioredoxin + 3'-Phosphoadenylyl sulfate <=> Thioredoxin disulfide + Sulfite + Adenosine 3',5'-bisphosphate (R02021, EC 1.8.4.8). Catalysed by phosphoadenosine phosphosulfate reductase: DA075_27060.
Step 4: Sulfite => Hydrogen sulfide. Hydrogen sulfide + 3 NADP+ + 3 H2O <=> Sulfite + 3 NADPH + 3 H+ (R00858, EC 1.8.1.2). Catalysed by sulfite reductase (NADPH) flavoprotein alpha-component: DA075_25675, DA075_27070; sulfite reductase (NADPH) hemoprotein beta-component: DA075_27075.

Further reactions:
* Thiosulfate => Sulfate. Thiosulfate + 5 H2O + 8 Ferricytochrome c <=> 2 Sulfate + 8 Ferrocytochrome c + 10 H+ (R10151). Catalysed by L-cysteine S-thiosulfotransferase: soxA (DA075_23825); L-cysteine S-thiosulfotransferase: soxX (DA075_30085); sulfur-oxidizing protein SoxY: DA075_09845, DA075_30090; sulfur-oxidizing protein SoxZ: soxZ (DA075_30095).
* Hydrogen sulfide => Sulfur. Hydrogen sulfide + 2 Ferricytochrome c <=> Sulfur + 2 Ferrocytochrome c + 2 H+ (R09499, EC 1.8.2.3). Catalysed by sulfide dehydrogenase [flavocytochrome c] flavoprotein chain: DA075_30080; cytochrome subunit of sulfide dehydrogenase: DA075_30075.
* Hydrogen sulfide => L-Cysteine. O-Acetyl-L-serine + Hydrogen sulfide <=> L-Cysteine + Acetate (R00897, EC 2.5.1.47). Catalysed by cysteine synthase: cysK (DA075_00250), DA075_15865, DA075_28580.

Modules complete in this genome:
* Cysteine biosynthesis, serine => cysteine (M00021)
* Assimilatory sulfate reduction, sulfate => H2S (M00176)
* Sulfide oxidation, sulfide => sulfur (M00985)
